Methane metabolism in Chlamydia trachomatis D/SotonD5
Subsystem of Path2Models BMID000000142484, a genome-scale metabolic model of Chlamydia trachomatis D/SotonD5. It holds 12 reactions and 15 genes.
The model assigns no subsystems; reactions are grouped by the KEGG pathway of their KEGG reaction, so a group may be only a fragment of its pathway. Arrows are two-way because the pipeline did not curate directions.

reaction | equation | compartment | EC | gene rule | PMID
MNXR4195_i: 2-Phospho-D-glycerate 2,3-phosphomutase | 3-phospho-D-glycerate ⇌ 2-phospho-D-glycerate | intracellular | 5.4.2.1, 5.4.2.4 | SOTOND5_00767 or MetaCyc_GJU4_763_MONOMER | -
MNXR1898_i: 2-phospho-D-glycerate hydro-lyase (phosphoenolpyruvate-forming) | H2O + phosphoenolpyruvate ⇌ 2-phospho-D-glycerate | intracellular | 4.2.1.11 | SOTOND5_00621 or MetaCyc_GJU4_618_MONOMER | -
MNXR39694_i: ATP:D-fructose-6-phosphate 1-phosphotransferase | H(+) + D-fructofuranose 1,6-bisphosphate(4-) + ADP ⇌ ATP + beta-D-fructofuranose 6-phosphate(2-) | intracellular | 2.7.1.11 | SOTOND5_00210 | -
MNXR39683_i: D-Fructose-1,6-bisphosphate 1-phosphohydrolase | H2O + D-fructofuranose 1,6-bisphosphate(4-) ⇌ beta-D-fructofuranose 6-phosphate(2-) + phosphate | intracellular | 3.1.3.11 | SOTOND5_00210 | -
MNXR3464_i: (S)-malate:NAD+ oxidoreductase | H(+) + NADH(2-) + oxaloacetate ⇌ NAD(+) + (S)-malate | intracellular | 1.1.1.299, 1.1.1.37, 1.1.1.38 | SOTOND5_00394 | -
MNXR4381_i: phosphate:oxaloacetate carboxy-lyase (adding phosphate;phosphoenolpyruvate-forming) | H(+) + oxaloacetate + phosphate ⇌ CO(2) + H2O + phosphoenolpyruvate | intracellular | 4.1.1.31 | SOTOND5_00755 | -
MNXR56605_i: pyruvate:ferredoxin 2-oxidoreductase (CoA-acetylating) | H(+) + CO(2) + reduced ferredoxin + acetyl-CoA(4-) ⇌ CoA + oxidized ferredoxin + pyruvate | intracellular | 1.2.7.-, 1.2.7.1 | SOTOND5_00254 or SOTOND5_00255 or SOTOND5_00256 or SOTOND5_00591 | -
MNXR4414_i: ATP:pyruvate,water phosphotransferase | H2O + pyruvate + ATP ⇌ 2 H(+) + AMP + phosphoenolpyruvate + phosphate | intracellular | 2.7.9.2 | SOTOND5_00347 | -
MNXR2184_i: D-fructose-1,6-bisphosphate D-glyceraldehyde-3-phosphate-lyase (glycerone-phosphate-forming) | D-fructofuranose 1,6-bisphosphate(4-) ⇌ D-glyceraldehyde 3-phosphate + glycerone phosphate | intracellular | 4.1.2.13 | MetaCyc_GJU4_226_MONOMER | -
MNXR2619_i: 5,10-Methylenetetrahydrofolate:glycine hydroxymethyltransferase | (6R)-5,10-methylenetetrahydrofolate + H2O + glycine ⇌ L-serine + (6S)-5,6,7,8-tetrahydrofolate | intracellular | 2.1.2.1 | SOTOND5_00456 or MetaCyc_GJU4_458_MONOMER | -
MNXR18595_i: 5,10-methylenetetrahydromethanopterin:glycine hydroxymethyltransferase | H2O + glycine + 5,10-methylenetetrahydromethanopterin(3-) ⇌ L-serine + 5,6,7,8-tetrahydromethanopterin(3-) | intracellular | 2.1.2.-, 2.1.2.1 | SOTOND5_00456 | -
MNXR5465_i: L-Serine:glyoxylate aminotransferase | L-serine + glyoxylate ⇌ glycine + 3-hydroxypyruvate | intracellular | 2.6.1.45 | SOTOND5_00456 | -

Genes: SOTOND5_00621, MetaCyc_GJU4_618_MONOMER, SOTOND5_00767, MetaCyc_GJU4_763_MONOMER, SOTOND5_00210, SOTOND5_00394, SOTOND5_00456, MetaCyc_GJU4_458_MONOMER, SOTOND5_00254, SOTOND5_00255, SOTOND5_00256, SOTOND5_00591, SOTOND5_00755, SOTOND5_00347, MetaCyc_GJU4_226_MONOMER